# Cardiolipin Biosynthesis CL(i-12:0/i-13:0/i-18:0/i-16:0) (SMP0051612, PW052520)

Organism: Homo sapiens
Category: Disease

## Description
Cardiolipin (CL) is an important component of the inner mitochondrial membrane where it constitutes about 20% of the total lipid composition. It is essential for the optimal function of numerous enzymes that are involved in mitochondrial energy metabolism. (Wikipedia) Cardiolipin biosynthesis occurs mainly in the mitochondria, but there also exists an alternative synthesis route for CDP-diacylglycerol that takes place in the endoplasmic reticulum. This second route may supplement this pathway. All membrane-localized enzymes are coloured dark green in the image. First, dihydroxyacetone phosphate (or glycerone phosphate) from glycolysis is used by the cytosolic enzyme glycerol-3-phosphate dehydrogenase [NAD(+)] to synthesize sn-glycerol 3-phosphate. Second, the mitochondrial outer membrane enzyme glycerol-3-phosphate acyltransferase esterifies an acyl-group to the sn-1 position of sn-glycerol 3-phosphate to form 1-acyl-sn-glycerol 3-phosphate (lysophosphatidic acid or LPA). Third, the enzyme 1-acyl-sn-glycerol-3-phosphate acyltransferase converts LPA into phosphatidic acid (PA or 1,2-diacyl-sn-glycerol 3-phosphate) by esterifying an acyl-group to the sn-2 position of the glycerol backbone. PA is then transferred to the inner mitochondrial membrane to continue cardiolipin synthesis. Fourth, magnesium-dependent phosphatidate cytidylyltransferase catalyzes the conversion of PA into CDP-diacylglycerol. Fifth, CDP-diacylglycerol--glycerol-3-phosphate 3-phosphatidyltransferase synthesizes phosphatidylglycerophosphate (PGP). Sixth, phosphatidylglycerophosphatase and protein-tyrosine phosphatase dephosphorylates PGP to form phosphatidylglycerol (PG). Last, cardiolipin synthase catalyzes the synthesis of cardiolipin by transferring a phosphatidyl group from a second CDP-diacylglycerol to PG. It requires a divalent metal cation cofactor. Newly synthesized cardiolipins undergo remodeling, a process carried out by the enzyme tafazzin. A mutated tafazzin gene disrupts this post-synthetic remodeling and causes Barth syndrome (BTHS), an X-linked human disease (PMID: 16973164). BTHS patients seem to lack acyl specificity and consequently, many potential cardiolipin species can exist (PMID: 16226238).

## Reactions
1. NADH + Dihydroxyacetone phosphate + Hydrogen Ion => NAD + Glycerol 3-phosphate; catalyst: Glycerol-3-phosphate dehydrogenase [NAD(+)], cytoplasmic (GPD1)
2. Isododecanoyl-CoA + Glycerol 3-phosphate => Coenzyme A + LPA(i-12:0/0:0); catalyst: Glycerol-3-phosphate acyltransferase 1, mitochondrial (GPAM)
3. LPA(i-12:0/0:0) + Isotridecanoyl-CoA => PA(i-12:0/i-13:0) + Coenzyme A; catalyst: 1-acyl-sn-glycerol-3-phosphate acyltransferase epsilon (AGPAT5)
4. PA(i-12:0/i-13:0) + Cytidine triphosphate => Pyrophosphate + CDP-DG(i-12:0/i-13:0); catalyst: Phosphatidate cytidylyltransferase 2 (CDS2); EC 2.7.7.41
5. CDP-DG(i-12:0/i-13:0) + Glycerol 3-phosphate => Cytidine monophosphate + PGP(i-12:0/i-13:0); catalyst: CDP-diacylglycerol--glycerol-3-phosphate 3-phosphatidyltransferase, mitochondrial (PGS1); EC 2.7.8.5
6. Water + PGP(i-12:0/i-13:0) => PG(i-12:0/i-13:0) + Phosphate; catalyst: Phosphatidylglycerophosphatase and protein-tyrosine phosphatase 1 (PTPMT1)
7. PG(i-12:0/i-13:0) + CDP-DG(i-18:0/i-16:0) => Cytidine monophosphate + CL(i-12:0/i-13:0/i-18:0/i-16:0); catalyst: Cardiolipin synthase (CRLS1)

## Linked pathways
Glycolysis via Dihydroxyacetone phosphate

## Proteins
Phosphatidate cytidylyltransferase 2 (CDS2, O95674); Cardiolipin synthase (CRLS1, Q9UJA2); CDP-diacylglycerol--glycerol-3-phosphate 3-phosphatidyltransferase, mitochondrial (PGS1, Q32NB8); Glycerol-3-phosphate acyltransferase 1, mitochondrial (GPAM, Q9HCL2); Glycerol-3-phosphate dehydrogenase [NAD(+)], cytoplasmic (GPD1, P21695); Phosphatidylglycerophosphatase and protein-tyrosine phosphatase 1 (PTPMT1, Q8WUK0); 1-acyl-sn-glycerol-3-phosphate acyltransferase epsilon (AGPAT5, Q9NUQ2)

## Metabolites
CDP-DG(i-12:0/i-13:0); CDP-DG(i-18:0/i-16:0); CL(i-12:0/i-13:0/i-18:0/i-16:0); Coenzyme A; Cytidine monophosphate; Cytidine triphosphate; Dihydroxyacetone phosphate; Glycerol 3-phosphate; Hydrogen Ion; Isododecanoyl-CoA; Isotridecanoyl-CoA; LPA(i-12:0/0:0); NAD; NADH; PA(i-12:0/i-13:0); PG(i-12:0/i-13:0); PGP(i-12:0/i-13:0); Phosphate; Pyrophosphate; Water

## References
PMID 16678169, PMID 21173190, PMID 22409430, PMID 18238778, PMID 16460752, PMID 24549054, PMID 7772607, PMID 14702039, PMID 17974005